One subsystem of 674529.279 (emmamglass/ProbioticsAndWomensHealth), a genome-scale metabolic model of Bacteroides faecis: 8 reactions and 9 genes.
The model file names no subsystems; reactions are grouped by the subsystem or pathway that their identifiers have in BiGG, VMH, KEGG or MetaCyc, so a group may be only a fragment of its pathway.
The model names genes by KEGG entries, such as kim:G3T16_04170. These are probably homologs, not this organism's own genes.

reaction | equation | compartment | EC | gene rule | PMID
Udp-N-Acetylmuramoyl-L-Alanyl-D-Glutamyl-L-Lysine:Alanyl-D-Alanine Ligase (Adp-Forming) | UDP-N-acetylmuramoyl-L-alanyl-D-glutamyl-L-lysine + ATP + Ala-Ala ⇌ UDP-N-acetylmuramoyl-L-alanyl-D-glutamyl-L-lysyl-D-alanyl-D-alanine + ADP + Phosphate + H+ | cytosol | 6.3.2.10 | kim:G3T16_04170 or hmo:HM1_1592 or mmc:Mmcs_4665 or bth:BT_3644 | -
Undecaprenyl-diphosphate phosphohydrolase | Bactoprenyl diphosphate + H2O → Phosphate + 2 H+ + Undecaprenylphosphate | cytosol | 3.6.1.27 | boa:Bovatus_03295 or bth:BT_1854 | -
Udpmurac(Oyl-L-Ala-D-Gamma-Glu-L-Lys-D-Ala-D-Ala):Undecaprenyl-Phosphate Phospho-N-Acetylmuramoyl-Pentapeptide-Transferase | UDPMurAc(oyl-L-Ala-D-gamma-Glu-L-Lys-D-Ala-D-Ala) + Undecaprenylphosphate ⇌ MurAc(oyl-L-Ala-D-gamma-Glu-L-Lys-D-Ala-D-Ala)-diphospho- undecaprenol + UMP | cytosol | 2.7.8.13 | bth:BT_3451 | -
Udp-N-Acetylmuramoyl-L-Alanyl-Gamma-D-Glutamyl-Meso-2,6-Diaminopimeloyl-D-Alanyl-D-Alanine:Undecaprenyl-Phosphate Phospho-N-Acetylmuramoyl-Pentapeptide-Transferase | Undecaprenylphosphate + UDP-N-acetylmuramoyl-L-alanyl-D-glutamyl-6-carboxy-L-lysyl-D-alanyl- D-alanine ⇌ UMP + Undecaprenyl-diphospho-N-acetylmuramoyl-L-alanyl-D-glutamyl-meso-2-6-diaminopimeloyl-D-alanyl-D-alanine | cytosol | 2.7.8.13 | bth:BT_3451 | -
Udp-N-Acetyl-D-Glucosamine:Undecaprenyl-Diphospho-N-Acetylmuramoyl-L-Alanyl-Gamma-D-Glutamyl-Meso-2,6-Diaminopimeloyl-D-Alanyl-D-Alanine 4-Beta-N-Acetylglucosaminlytransferase | Undecaprenyl-diphospho-N-acetylmuramoyl-L-alanyl-D-glutamyl-meso-2-6-diaminopimeloyl-D-alanyl-D-alanine + UDP-N-acetylglucosamine ⇌ Undecaprenyl-diphospho-N-acetylmuramoyl--N-acetylglucosamine-L-ala-D-glu-meso-2-6-diaminopimeloyl-D-ala-D-ala + UDP | cytosol | 2.4.1.227 | bth:BT_3448 or lxy:O159_16300 | -
Udp-N-Acetyl-D-Glucosamine:N-Acetyl-Alpha-D-Muramyl(Oyl-L-Ala-Gamma-D-Glu-L-Lys-D-Ala-D-Ala)-Diphosphoundecaprenol 4-Beta-N-Acetylglucosaminlytransferase | MurAc(oyl-L-Ala-D-gamma-Glu-L-Lys-D-Ala-D-Ala)-diphospho- undecaprenol + UDP-N-acetylglucosamine ⇌ Undecaprenyl-diphospho-N-acetylmuramoyl-(N-acetylglucosamine)-L-alanyl-gamma-D-glutamyl-L-lysyl-D-alanyl-D-alanine + UDP | cytosol | 2.4.1.227 | bth:BT_3448 or lxy:O159_16300 | -
UDP-N-acetylmuramoyl-L-alanyl-D-glutamate:L-lysine ligase | ATP + L-Lysine + UDP-N-acetylmuramoyl-L-alanyl-D-glutamate → UDP-N-acetylmuramoyl-L-alanyl-gamma-D-glutamyl-L-lysine + ADP + Phosphate + H+ | cytosol | 6.3.2.7 | - | -
UDP-N-acetylmuramoyl-L-alanyl-D-glutamyl-L-lysine:alanyl-D-alanine | ATP + Ala-Ala + UDP-N-acetylmuramoyl-L-alanyl-gamma-D-glutamyl-L-lysine → UDPMurAc(oyl-L-Ala-D-gamma-Glu-L-Lys-D-Ala-D-Ala) + ADP + Phosphate + H+ | cytosol | 6.3.2.10 | - | -

Genes: bth:BT_3448, lxy:O159_16300, kim:G3T16_04170, hmo:HM1_1592, mmc:Mmcs_4665, bth:BT_3644, bth:BT_3451, boa:Bovatus_03295, bth:BT_1854

Subsystem: Peptidoglycan biosynthesis